De Novo Triacylglycerol Biosynthesis TG(22:0/15:0/a-13:0) (SMP0106104, PW107145)

Organism: Rattus norvegicus
Category: Metabolic

Description
A triglyceride (TG, triacylglycerol, TAG, or triacylglyceride) is an ester derived from glycerol and three fatty acids. Triglycerides are the main constituents of body fat in humans and other animals, as well as vegetable fat. They are also present in the blood to enable the bidirectional transference of adipose fat and blood glucose from the liver, and are a major component of human skin oils (Wikipedia). De novo biosynthesis of triglycerides is also known as the phosphatidic acid pathway, and it is mainly associated with the liver and adipose tissue. All membrane-localized enzymes are coloured dark green in the image. First, dihydroxyacetone phosphate (or glycerone phosphate) from glycolysis is used by the cytosolic enzyme glycerol-3-phosphate dehydrogenase [NAD(+)] to synthesize sn-glycerol 3-phosphate. Second, the mitochondrial outer membrane enzyme glycerol-3-phosphate acyltransferase esterifies an acyl-group to the sn-1 position of sn-glycerol 3-phosphate to form 1-acyl-sn-glycerol 3-phosphate (lysophosphatidic acid or LPA). The next three steps are localized to the endoplasmic reticulum membrane. The enzyme 1-acyl-sn-glycerol-3-phosphate acyltransferase converts LPA into phosphatidic acid (1,2-diacyl-sn-glycerol 3-phosphate) by esterifying an acyl-group to the sn-2 position of the glycerol backbone. Next, magnesium-dependent phosphatidate phosphatase catalyzes the conversion of phosphatidic acid into diacylglycerol. Last, the enzyme diacylglycerol O-acyltransferase synthesizes triacylglycerol from diacylglycerol and a fatty acyl-CoA.

Reactions and transport
1. NADH + Dihydroxyacetone phosphate + Hydrogen Ion => NAD + Glycerol 3-phosphate; catalyst: Glycerol-3-phosphate dehydrogenase [NAD(+)], cytoplasmic (Gpd1l)
2. Docosanoyl-CoA + Glycerol 3-phosphate => Coenzyme A + LPA(22:0/0:0); catalyst: Glycerol-3-phosphate acyltransferase 2, mitochondrial (Gpat2)
3. Transport: LPA(22:0/0:0) [Mitochondrial Outer Membrane] => LPA(22:0/0:0) [Endoplasmic Reticulum Membrane]
4. Pentadecanoyl-CoA + LPA(22:0/0:0) => Coenzyme A + PA(22:0/15:0); catalyst: 1-acylglycerol-3-phosphate O-acyltransferase 1
5. Water + PA(22:0/15:0) => DG(22:0/15:0/0:0) + Phosphate; catalyst: Lipin 2
6. DG(22:0/15:0/0:0) + Anteisotridecanoyl-CoA => Coenzyme A + TG(22:0/15:0/a-13:0); catalyst: Diacylglycerol O-acyltransferase (Dgat1)

Linked pathways
Glycolysis via Dihydroxyacetone phosphate

Proteins
Glycerol-3-phosphate dehydrogenase [NAD(+)] (Gpd1l, D3ZAP9); Glycerol-3-phosphate acyltransferase 2, mitochondrial (Gpat2, D3ZI76); 1-acylglycerol-3-phosphate O-acyltransferase 1; Lipin 2; Diacylglycerol O-acyltransferase 1 (Dgat1, Q9ERM3)

Metabolites
Anteisotridecanoyl-CoA; Coenzyme A; DG(22:0/15:0/0:0); Dihydroxyacetone phosphate; Docosanoyl-CoA; Glycerol 3-phosphate; Hydrogen Ion; LPA(22:0/0:0); NAD; NADH; PA(22:0/15:0); Pentadecanoyl-CoA; Phosphate; TG(22:0/15:0/a-13:0); Water